Naphthalene degradation in Lactobacillus taiwanensis
Subsystem of Lactobacillus taiwanensis strain 103q (Tjmoutinho/Lactobacillus), a genome-scale metabolic model of Lactobacillus taiwanensis. It holds 7 reactions and 4 genes.
The model file names no subsystems; reactions are grouped by the subsystem or pathway that their identifiers have in BiGG, VMH, KEGG or MetaCyc, so a group may be only a fragment of its pathway.

reaction | equation | compartment | EC | gene rule | PMID
rxn04723 | H2O + NAD + 3-Methylsalicylaldehyde ⇌ NADH + 2 H+ + 3-Methylsalicylate | cytosol | 1.2.1.- | 508451_._25_._peg_._615 | -
(2-naphthyl)methanol:NAD+ oxidoreductase | NAD + (2-Naphthyl)methanol ⇌ NADH + H+ + 2-Naphthaldehyde | cytosol | 1.1.1.1 | 508451_._25_._peg_._1402 or 508451_._25_._peg_._1430 or 508451_._25_._peg_._817 | -
rxn04737 | H2O + NAD + 2-Naphthaldehyde ⇌ NADH + 2 H+ + 2-Naphthoic acid | cytosol | 1.2.1.- | 508451_._25_._peg_._615 | -
salicylaldehyde:NAD+ oxidoreductase | H2O + NAD + Salicylaldehyde ⇌ NADH + 2 H+ + SALC | cytosol | 1.2.1.-, 1.2.1.65 | 508451_._25_._peg_._615 | -
1-hydroxymethylnaphthalene:NAD+ oxidoreductase | NAD + 1-Naphthalenemethanol ⇌ NADH + H+ + 1-Naphthaldehyde | cytosol | 1.1.1.1 | 508451_._25_._peg_._1402 or 508451_._25_._peg_._1430 or 508451_._25_._peg_._817 | -
rxn04727 | H2O + NAD + 1-Naphthaldehyde ⇌ NADH + 2 H+ + 1-Naphthoic acid | cytosol | 1.2.1.- | 508451_._25_._peg_._615 | -
rxn04744 | H2O + NAD + 4-Hydroxymethylsalicylaldehyde ⇌ NADH + 2 H+ + 4-Hydroxymethylsalicylate | cytosol | 1.2.1.- | 508451_._25_._peg_._615 | -

Genes: 508451_._25_._peg_._615, 508451_._25_._peg_._1402, 508451_._25_._peg_._1430, 508451_._25_._peg_._817